One subsystem of SRR9222056.asm1 (Gibbons-Lab/2021_microbiome_course_data), a genome-scale metabolic model of an organism or community that the file does not name: 102 reactions and 89 genes.
The model file names no subsystems; reactions are grouped by the subsystem or pathway that their identifiers have in BiGG, VMH, KEGG or MetaCyc, so a group may be only a fragment of its pathway.

reaction | equation | compartment | EC | gene rule | PMID
P-aminobenzoyl-glutamate hydrolase | 4-aminobenzoyl-glutamate + H2O ⇌ 4-Aminobenzoate + L-Glutamate | cytosol | - | k79_121_32 and k79_125_208 | -
Dihydropteroate synthase | 4-Aminobenzoate + 6-hydroxymethyl-dihydropterin pyrophosphate → Dihydropteroate + Diphosphate | cytosol | 2.5.1.15 | k79_56_26 | -
Dihydrofolate synthase | ATP + Dihydropteroate + L-Glutamate → ADP + 7,8-Dihydrofolate + H+ + Phosphate | cytosol | 6.3.2.12, 6.3.2.17 | k79_108_42 | -
Dihydrofolate reductase | 7,8-Dihydrofolate + H+ + Nicotinamide adenine dinucleotide phosphate - reduced ⇌ Nicotinamide adenine dinucleotide phosphate + 5,6,7,8-Tetrahydrofolate | cytosol | 1.5.1.3 | k79_125_227 or k79_45_38 or k79_56_26 or k79_79_53 or k79_79_54 | -
Glutamyl-tRNA synthetase | ATP + L-Glutamate + TRNA (Glu) → AMP + L-Glutamyl-tRNA(Glu) + Diphosphate | cytosol | 6.1.1.17, 6.1.1.24 | k79_125_10 or k79_158_9 | -
Glutamyl-tRNA reductase | L-Glutamyl-tRNA(Glu) + H+ + Nicotinamide adenine dinucleotide phosphate - reduced → L-Glutamate 1-semialdehyde + Nicotinamide adenine dinucleotide phosphate + TRNA (Glu) | cytosol | 1.2.1.70 | k79_95_1 | -
Glutamate-1-semialdehyde aminotransferase | L-Glutamate 1-semialdehyde ⇌ 5-Amino-4-oxopentanoate | cytosol | 5.4.3.8 | k79_95_2 | -
Porphobilinogen synthase | 2 5-Amino-4-oxopentanoate → 2 H2O + H+ + Porphobilinogen | cytosol | 4.2.1.24 | k79_95_6 | -
Hydroxymethylbilane synthase | H2O + 4 Porphobilinogen → Hydroxymethylbilane + 4 Ammonium | cytosol | 2.5.1.61, 4.3.1.8 | k79_95_4 | -
Uroporphyrinogen-III synthase | Hydroxymethylbilane → H2O + Uroporphyrinogen III | cytosol | 4.2.1.75 | k79_95_5 | -
Uroporphyrinogen methyltransferase | 2 S-Adenosyl-L-methionine + Uroporphyrinogen III → 2 S-Adenosyl-L-homocysteine + Dihydrosirohydrochlorin + H+ | cytosol | 2.1.1.107 | k79_95_5 or (k79_95_5 and k79_95_7) | -
Sirohydrochlorin dehydrogenase (NAD) | Dihydrosirohydrochlorin + Nicotinamide adenine dinucleotide → H+ + Nicotinamide adenine dinucleotide - reduced + Sirohydrochlorin | cytosol | 1.3.1.76 | k79_95_5 or k79_95_7 or (k79_95_5 and k79_95_7) | -
Sirohydrochlorin ferrochelatase | Fe2+ + Sirohydrochlorin → 3 H+ + Siroheme | cytosol | 4.99.1.4 | k79_95_5 or k79_95_7 or (k79_95_5 and k79_95_7) | -
Uroporphyrinogen decarboxylase (uroporphyrinogen III) | 4 H+ + Uroporphyrinogen III → 4 CO2 + Coproporphyrinogen III | cytosol | 4.1.1.37 | - | -
Coproporphyrinogen oxidase (O2 required) | Coproporphyrinogen III + 2 H+ + O2 → 2 CO2 + 2 H2O + Protoporphyrinogen IX | cytosol | 1.3.3.3 | k79_10_44 or k79_93_117 | -
Oxygen Independent coproporphyrinogen-III oxidase | 2 S-Adenosyl-L-methionine + Coproporphyrinogen III → 2 CO2 + 2 5'-Deoxyadenosine + 2 L-Methionine + Protoporphyrinogen IX | cytosol | 1.3.98.3, 1.3.99.22 | k79_10_44 or k79_93_117 | -
5'-deoxyadenosine nuclosidase | 5'-Deoxyadenosine + H2O → 5'-deoxyribose + Adenine | cytosol | - | k79_10_12 | -
Pyridoxal 5-phosphate synthase | Glyceraldehyde 3-phosphate + L-Glutamine + D-Ribulose 5-phosphate ⇌ L-Glutamate + 3 H2O + H+ + Phosphate + Pyridoxal 5'-phosphate | cytosol | 4.3.3.6 | k79_158_52 or (k79_158_52 and k79_158_53) | -
D-alanine transaminase | D-Alanine + Pyridoxal 5'-phosphate → Pyridoxamine 5'-phosphate + Pyruvate | cytosol | - | k79_50_27 | -
Hypothetical enyme | H2O + Pyridoxamine 5'-phosphate → Phosphate + Pyridoxamine | cytosol | 3.1.3.74 | - | -
1-deoxy-D-xylulose 5-phosphate synthase | Glyceraldehyde 3-phosphate + H+ + Pyruvate → CO2 + 1-deoxy-D-xylulose 5-phosphate | cytosol | 2.2.1.7 | k79_21_47 or k79_45_11 | -
1-deoxy-D-xylulose reductoisomerase | 1-deoxy-D-xylulose 5-phosphate + H+ + Nicotinamide adenine dinucleotide phosphate - reduced → 2-C-methyl-D-erythritol 4-phosphate + Nicotinamide adenine dinucleotide phosphate | cytosol | 1.1.1.267 | k79_20_12 | -
2-C-methyl-D-erythritol 4-phosphate cytidylyltransferase | 2-C-methyl-D-erythritol 4-phosphate + CTP + H+ → 4-(cytidine 5'-diphospho)-2-C-methyl-D-erythritol + Diphosphate | cytosol | 2.7.7.60 | k79_125_3 or k79_125_8 | -
4-(cytidine 5'-diphospho)-2-C-methyl-D-erythritol kinase | 4-(cytidine 5'-diphospho)-2-C-methyl-D-erythritol + ATP → 2-phospho-4-(cytidine 5'-diphospho)-2-C-methyl-D-erythritol + ADP + H+ | cytosol | 2.7.1.148 | k79_110_20 | -
2-C-methyl-D-erythritol 2,4-cyclodiphosphate synthase | 2-phospho-4-(cytidine 5'-diphospho)-2-C-methyl-D-erythritol → 2-C-methyl-D-erythritol 2,4-cyclodiphosphate + CMP | cytosol | 4.6.1.12 | k79_125_8 | -
2C-methyl-D-erythritol 2,4 cyclodiphosphate dehydratase | 2-C-methyl-D-erythritol 2,4-cyclodiphosphate + Nicotinamide adenine dinucleotide - reduced → 1-hydroxy-2-methyl-2-(E)-butenyl 4-diphosphate + H2O + Nicotinamide adenine dinucleotide | cytosol | - | k79_95_90 | -
1-hydroxy-2-methyl-2-(E)-butenyl 4-diphosphate reductase (dmpp) | 1-hydroxy-2-methyl-2-(E)-butenyl 4-diphosphate + H+ + Nicotinamide adenine dinucleotide - reduced → Dimethylallyl diphosphate + H2O + Nicotinamide adenine dinucleotide | cytosol | 1.17.1.2 | k79_79_29 or k79_95_84 | -
Dimethylallyltranstransferase | Dimethylallyl diphosphate + Isopentenyl diphosphate → Geranyl diphosphate + Diphosphate | cytosol | 2.5.1.1 | k79_108_77 or k79_21_46 | -
Geranyltranstransferase | Geranyl diphosphate + Isopentenyl diphosphate → Farnesyl diphosphate + Diphosphate | cytosol | 2.5.1.10 | k79_108_77 or k79_20_14 or k79_21_46 | -
Octaprenyl pyrophosphate synthase | Farnesyl diphosphate + 5 Isopentenyl diphosphate → All-trans-Octaprenyl diphosphate + 5 Diphosphate | cytosol | 2.5.1.90 | k79_108_77 | -
1,4-dihydroxy-2-naphthoate octaprenyltransferase | 1,4-Dihydroxy-2-naphthoate + H+ + All-trans-Octaprenyl diphosphate → 2-Demethylmenaquinol 8 + CO2 + Diphosphate | cytosol | 2.5.1.74 | k79_45_55 and k79_45_56 | -
S-adenosylmethione:2-demthylmenaquinole methyltransferase (menaquinone 8) | 2-Demethylmenaquinol 8 + S-Adenosyl-L-methionine → S-Adenosyl-L-homocysteine + H+ + Menaquinol 8 | cytosol | 2.1.1.163 | - | -
Hydroxybenzoate octaprenyltransferase | 4-Hydroxybenzoate + All-trans-Octaprenyl diphosphate → 3-Octaprenyl-4-hydroxybenzoate + Diphosphate | cytosol | 2.5.1.39 | - | -
Octaprenyl-hydroxybenzoate decarboxylase | 3-Octaprenyl-4-hydroxybenzoate + H+ → 2-Octaprenylphenol + CO2 | cytosol | 4.1.1.98 | k79_45_54 or k79_45_56 or (k79_45_54 and k79_45_56) | -
2-Octaprenylphenol hydroxylase | 2-Octaprenylphenol + 0.5 O2 → 2-Octaprenyl-6-hydroxyphenol | cytosol | - | - | -
Undecaprenyl diphosphate synthase | Farnesyl diphosphate + 8 Isopentenyl diphosphate + H+ → 8 Diphosphate + Undecaprenyl diphosphate | cytosol | 2.5.1.31 | k79_20_14 or (k79_108_77 and k79_20_14) | -
1-hydroxy-2-methyl-2-(E)-butenyl 4-diphosphate reductase (ipdp) | 1-hydroxy-2-methyl-2-(E)-butenyl 4-diphosphate + H+ + Nicotinamide adenine dinucleotide - reduced → H2O + Isopentenyl diphosphate + Nicotinamide adenine dinucleotide | cytosol | 1.17.1.2 | k79_79_29 or k79_95_84 | -
Thiazole phosphate synthesis | ATP + L-Cysteine + 1-deoxy-D-xylulose 5-phosphate + L-Tyrosine → 4-Hydroxy-benzyl alcohol + 4-Methyl-5-(2-phosphoethyl)-thiazole + L-Alanine + AMP + CO2 + H2O + H+ + Diphosphate | cytosol | - | k79_71_30 or k79_93_33 or k79_93_34 | -
Thiamine-phosphate diphosphorylase | 2-Methyl-4-amino-5-hydroxymethylpyrimidine diphosphate + 4-Methyl-5-(2-phosphoethyl)-thiazole + H+ → Diphosphate + Thiamin monophosphate | cytosol | 2.5.1.3 | k79_147_23 or k79_147_24 | -
Thiamine-phosphate kinase | ATP + Thiamin monophosphate → ADP + Thiamine diphosphate | cytosol | 2.7.4.16 | - | -
Thiamin pyrophosphatase | H2O + Thiamine diphosphate → H+ + Phosphate + Thiamin monophosphate | cytosol | 3.6.1.-, 3.6.1.15 | k79_93_12 | -
Alanine transaminase | L-Alanine + Pyridoxal 5'-phosphate → Pyridoxamine 5'-phosphate + Pyruvate | cytosol | - | k79_50_27 | -
Pyridoxal 5-phosphate phosphatase | H2O + Pyridoxal 5'-phosphate → Phosphate + Pyridoxal | cytosol | 3.1.3.74 | k79_110_37 or k79_147_78 | -
4-aminobenzoate synthase | 4-amino-4-deoxychorismate → 4-Aminobenzoate + H+ + Pyruvate | cytosol | 4.1.3.38 | k79_10_18 | -
Adenosyl cobinamide kinase | Adenosyl cobinamide + ATP → Adenosyl cobinamide phosphate + ADP + H+ | cytosol | 2.7.1.156 | k79_103_55 | -
5-amino-6-(5-phosphoribosylamino)uracil reductase | 5-Amino-6-(5'-phosphoribosylamino)uracil + H+ + Nicotinamide adenine dinucleotide phosphate - reduced → 5-Amino-6-(5'-phosphoribitylamino)uracil + Nicotinamide adenine dinucleotide phosphate | cytosol | 1.1.1.193 | k79_69_4 | -
Pyrimidine phosphatase | 5-Amino-6-(5'-phosphoribitylamino)uracil + H2O → 4-(1-D-Ribitylamino)-5-aminouracil + Phosphate | cytosol | 3.1.3.-, 3.1.3.104 | k79_131_53 | -
3,4-Dihydroxy-2-butanone-4-phosphate synthase | D-Ribulose 5-phosphate → 3,4-dihydroxy-2-butanone 4-phosphate + Formate | cytosol | 4.1.99.12 | - | -
Dihydromonapterin reductase | Dihydromonapterin + H+ + Nicotinamide adenine dinucleotide phosphate - reduced → Nicotinamide adenine dinucleotide phosphate + Tetrahydromonapterin | cytosol | - | k79_45_38 | -
Erythrose 4-phosphate dehydrogenase | D-Erythrose 4-phosphate + H2O + Nicotinamide adenine dinucleotide ⇌ 4-Phospho-D-erythronate + 2 H+ + Nicotinamide adenine dinucleotide - reduced | cytosol | 1.2.1.72 | k79_125_85 | -
Erythronate 4-phosphate (4per) dehydrogenase | 4-Phospho-D-erythronate + Nicotinamide adenine dinucleotide ⇌ H+ + Nicotinamide adenine dinucleotide - reduced + 2-Oxo-3-hydroxy-4-phosphobutanoate | cytosol | 1.1.1.290 | k79_61_10 | -
Ferrochelatase | Fe2+ + Protoporphyrin → 2 H+ + Protoheme | cytosol | 4.99.1.1 | - | -
GDP diphosphokinase | ATP + GDP → AMP + H+ + Guanosine 3',5'-bis(diphosphate) | cytosol | 2.7.6.5 | k79_131_68 or k79_79_91 | -
Guanosine-3',5'-bis(diphosphate) 3'-diphosphatase | H2O + Guanosine 3',5'-bis(diphosphate) → GDP + Diphosphate | cytosol | 3.1.7.2 | k79_131_68 or k79_79_91 | -
Glutathione oxidoreductase | Oxidized glutathione + H+ + Nicotinamide adenine dinucleotide phosphate - reduced ⇌ 2 Reduced glutathione + Nicotinamide adenine dinucleotide phosphate | cytosol | 1.8.1.7 | k79_109_1 or k79_125_173 | -
Glutathione hydralase (periplasmic) | Reduced glutathione + H2O → Cys Gly + L-Glutamate | periplasm | 3.4.19.13 | - | -
GTP cyclohydrolase I | GTP + H2O → 2-Amino-4-hydroxy-6-(erythro-1,2,3-trihydroxypropyl)dihydropteridine triphosphate + Formate + H+ | cytosol | 3.5.4.16 | k79_21_16 or k79_93_97 | -
Dihydroneopterin triphosphate pyrophosphatase | 2-Amino-4-hydroxy-6-(erythro-1,2,3-trihydroxypropyl)dihydropteridine triphosphate + H2O → Dihydroneopterin monophosphate + H+ + Diphosphate | cytosol | 3.6.1.67 | k79_103_75 or k79_117_8 or k79_118_3 or k79_147_9 | -
Dihydroneopterin monophosphate dephosphorylase | Dihydroneopterin monophosphate + H2O → Dihydroneopterin + Phosphate | cytosol | 3.6.1.- | k79_117_8 or k79_118_3 or k79_147_9 or k79_55_72 | -
Dihydroneopterin aldolase reversible | Dihydroneopterin ⇌ 6-hydroxymethyl dihydropterin + Glycolaldehyde | cytosol | 4.1.2.25 | - | -
6-hydroxymethyl-dihydropterin pyrophosphokinase | 6-hydroxymethyl dihydropterin + ATP → 6-hydroxymethyl-dihydropterin pyrophosphate + AMP + H+ | cytosol | 2.7.6.3 | k79_56_26 or k79_56_28 | -
GTP diphosphokinase | ATP + GTP → AMP + Guanosine 3'-diphosphate 5'-triphosphate + H+ | cytosol | 2.7.6.5 | k79_131_68 or k79_79_91 | -
Guanosine 3'-diphosphate 5'-triphosphate 3'-diphosphatase | Guanosine 3'-diphosphate 5'-triphosphate + H2O → GTP + Diphosphate | cytosol | 3.1.7.2 | k79_79_91 | -
Guanosine-5'-triphosphate,3'-diphosphate diphosphatase | Guanosine 3'-diphosphate 5'-triphosphate + H2O → H+ + Phosphate + Guanosine 3',5'-bis(diphosphate) | cytosol | 3.6.1.11, 3.6.1.40 | k79_147_89 | -
Hydroxyethylthiazole kinase | 4-Methyl-5-(2-hydroxyethyl)-thiazole + ATP → 4-Methyl-5-(2-phosphoethyl)-thiazole + ADP + H+ | cytosol | 2.7.1.50 | k79_147_24 or k79_147_25 | -
Hydroxymethylpyrimidine kinase (ATP) | 4-Amino-5-hydroxymethyl-2-methylpyrimidine + ATP → 4-Amino-2-methyl-5-phosphomethylpyrimidine + ADP + H+ | cytosol | 2.7.1.49 | k79_147_23 | -
Phosphomethylpyrimidine kinase | 4-Amino-2-methyl-5-phosphomethylpyrimidine + ATP → 2-Methyl-4-amino-5-hydroxymethylpyrimidine diphosphate + ADP | cytosol | 2.7.4.7 | k79_147_23 or k79_71_13 | -
2-Methyl-4-amino-5-hydroxymethylpyrimidine diphosphatase | 2-Methyl-4-amino-5-hydroxymethylpyrimidine diphosphate + H2O → 4-Amino-2-methyl-5-phosphomethylpyrimidine + H+ + Phosphate | cytosol | - | k79_147_78 | -
Isochorismate synthase | Chorismate ⇌ Isochorismate | cytosol | 5.4.4.2 | - | -
Isochorismatase | H2O + Isochorismate → 2,3-Dihydro-2,3-dihydroxybenzoate + Pyruvate | cytosol | 3.3.2.1 | k79_10_53 | -
2,3-dihydro-2,3-dihydroxybenzoate dehydrogenase | 2,3-Dihydro-2,3-dihydroxybenzoate + Nicotinamide adenine dinucleotide ⇌ 2,3-Dihydroxybenzoate + H+ + Nicotinamide adenine dinucleotide - reduced | cytosol | 1.3.1.28 | k79_125_227 or k79_159_55 | -
L threonine kinase | ATP + L-Threonine → ADP + H+ + L-Threonine O-3-phosphate | cytosol | 2.7.1.177 | k79_103_51 or k79_55_4 | -
L threonine phosphate decarboxylase | H+ + L-Threonine O-3-phosphate → D-1-Aminopropan-2-ol O-phosphate + CO2 | cytosol | 4.1.1.81 | k79_103_60 | -
NAD diphosphatase | H2O + Nicotinamide adenine dinucleotide → AMP + 2 H+ + NMN | cytosol | 3.6.1.22, 3.6.1.9 | k79_108_82 or k79_158_11 or k79_56_7 | -
Nicotinamide-nucleotide adenylyltransferase | ATP + H+ + NMN → Nicotinamide adenine dinucleotide + Diphosphate | cytosol | 2.7.7.1, 2.7.7.18 | k79_10_11 | -
Nicotinamide-nucleotide amidase | H2O + NMN → Ammonium + Nicotinate D-ribonucleotide | cytosol | 3.5.1.42 | k79_125_86 | -
NAD kinase | ATP + Nicotinamide adenine dinucleotide → ADP + H+ + Nicotinamide adenine dinucleotide phosphate | cytosol | 2.7.1.23 | k79_131_69 | -
NAD nucleosidase | H2O + Nicotinamide adenine dinucleotide → ADPribose + H+ + Nicotinamide | cytosol | 3.2.2.5, 3.2.2.6, 3.5.1.- | - | -
Nicotinamidase | H2O + Nicotinamide → Nicotinate + Ammonium | cytosol | 3.5.1.19 | - | -
Nicotinic acid mononucleotide pyrophosphorylase | ATP + H2O + Nicotinate + 5-Phospho-alpha-D-ribose 1-diphosphate → ADP + Nicotinate D-ribonucleotide + Phosphate + Diphosphate | cytosol | 6.3.4.21 | k79_10_54 | -
NAD synthase (nh3) | ATP + Deamino-NAD+ + Ammonium → AMP + H+ + Nicotinamide adenine dinucleotide + Diphosphate | cytosol | 6.3.1.5, 6.3.5.1 | k79_10_10 | -
Naphthoate synthase | O-Succinylbenzoyl-CoA → Coenzyme A + 1,4-Dihydroxy-2-naphthoate | cytosol | 4.1.3.36 | - | -
PDBL_3 | Dihydroxyacetone phosphate + L-Glutamine + D-Ribulose 5-phosphate → L-Glutamate + 3 H2O + H+ + Phosphate + Pyridoxal 5'-phosphate | cytosol | - | k79_158_52 and k79_158_53 | -
PDBL_4 | Dihydroxyacetone phosphate + L-Glutamine + Alpha-D-Ribose 5-phosphate → L-Glutamate + 3 H2O + H+ + Phosphate + Pyridoxal 5'-phosphate | cytosol | - | k79_158_52 and k79_158_53 | -
Riboflavin synthase | 2 6,7-Dimethyl-8-(1-D-ribityl)lumazine → 4-(1-D-Ribitylamino)-5-aminouracil + Riboflavin C17H20N4O6 | cytosol | 2.5.1.9 | - | -
Flavin reductase | H+ + Nicotinamide adenine dinucleotide phosphate - reduced + Riboflavin C17H20N4O6 → Nicotinamide adenine dinucleotide phosphate + Reduced riboflavin | cytosol | 1.5.1.30, 1.5.1.41 | k79_125_132 | -
Riboflavin kinase | ATP + Riboflavin C17H20N4O6 → ADP + FMN C17H19N4O9P + H+ | cytosol | 2.7.1.26 | k79_10_42 | -
FMN adenylyltransferase | ATP + FMN C17H19N4O9P + H+ → Flavin adenine dinucleotide oxidized + Diphosphate | cytosol | 2.7.7.2 | k79_10_42 | -
FMN reductase | FMN C17H19N4O9P + H+ + Nicotinamide adenine dinucleotide - reduced → Reduced FMN + Nicotinamide adenine dinucleotide | cytosol | 1.5.1.-, 1.5.1.36, 1.5.1.39, 1.5.1.41, 1.5.1.42 | k79_121_21 | -
FMN reductase | FMN C17H19N4O9P + H+ + Nicotinamide adenine dinucleotide phosphate - reduced → Reduced FMN + Nicotinamide adenine dinucleotide phosphate | cytosol | 1.5.1.-, 1.5.1.38, 1.5.1.39 | k79_121_21 or k79_125_132 or k79_69_13 | -
3-methyl-2-oxobutanoate hydroxymethyltransferase | 3-Methyl-2-oxobutanoate + H2O + 5,10-Methylenetetrahydrofolate → 2-Dehydropantoate + 5,6,7,8-Tetrahydrofolate | cytosol | 2.1.2.11 | - | -
2-dehydropantoate 2-reductase | 2-Dehydropantoate + H+ + Nicotinamide adenine dinucleotide phosphate - reduced → Nicotinamide adenine dinucleotide phosphate + (R)-Pantoate | cytosol | 1.1.1.169 | - | -
Pantothenate synthase | Beta-Alanine + ATP + (R)-Pantoate → AMP + H+ + (R)-Pantothenate + Diphosphate | cytosol | 6.3.2.1 | k79_79_30 | -
Pantothenate kinase | ATP + (R)-Pantothenate → D-4'-Phosphopantothenate + ADP + H+ | cytosol | 2.7.1.33 | k79_10_14 or k79_78_11 | -
Phosphopantothenate-cysteine ligase | D-4'-Phosphopantothenate + CTP + L-Cysteine → N-((R)-4-Phosphopantothenoyl)-L-cysteine + CMP + H+ + Diphosphate | cytosol | 6.3.2.5 | k79_78_10 | -
Phosphopantothenoylcysteine decarboxylase | N-((R)-4-Phosphopantothenoyl)-L-cysteine + H+ → CO2 + Pantetheine 4'-phosphate | cytosol | 4.1.1.36 | k79_78_10 | -
Pantetheine-phosphate adenylyltransferase | ATP + H+ + Pantetheine 4'-phosphate → Dephospho-CoA + Diphosphate | cytosol | 2.7.7.3 | k79_55_77 | -
Dephospho-CoA kinase | ATP + Dephospho-CoA → ADP + Coenzyme A + H+ | cytosol | 2.7.1.24 | k79_108_57 | -
Quinolinate synthase | Dihydroxyacetone phosphate + Iminoaspartate → 2 H2O + Phosphate + Quinolinate | cytosol | 2.5.1.72 | - | -
Nicotinate-nucleotide diphosphorylase (carboxylating) | 2 H+ + 5-Phospho-alpha-D-ribose 1-diphosphate + Quinolinate → CO2 + Nicotinate D-ribonucleotide + Diphosphate | cytosol | 2.4.2.19 | - | -
Pyridoxine 5-phosphate phosphatase | H2O + Pyridoxine 5'-phosphate → Phosphate + Pyridoxine | cytosol | 3.1.3.74 | k79_110_37 | -
Pyridoxine kinase | ATP + Pyridoxine → ADP + H+ + Pyridoxine 5'-phosphate | cytosol | 2.7.1.35 | - | -

Subsystem: Cofactor and Prosthetic Group Biosynthesis